SRR9205807.asm1 (Gibbons-Lab/2021_microbiome_course_data): Nucleotides
Organism: an organism or community that the file does not name
5 reactions and 2 genes.
The model file names no subsystems; reactions are grouped by the subsystem or pathway that their identifiers have in BiGG, VMH, KEGG or MetaCyc, so a group may be only a fragment of its pathway.

1. Adenylate kinase (d form)
   DAMP + DATP ⇌ 2 DADP  (cytosol)
   Genes: k141_62_333
   MetaNetX MNXR95454

2. 3'-Phospho-5'-adenylyl sulfate 3'-phosphohydrolase, EC 3.1.3.7
   H2O + 3'-Phosphoadenylyl sulfate → Adenosine 5'-phosphosulfate + Phosphate  (cytosol)
   Genes: k141_9_34
   KEGG R00508; MetaNetX MNXR96322

3. Adenylate kinase
   CMP + CTP ⇌ 2 CDP  (cytosol)
   Genes: k141_62_333
   MetaNetX MNXR96876

4. Adenylate kinase
   CTP + DCMP ⇌ CDP + DCDP  (cytosol)
   Genes: k141_62_333
   MetaNetX MNXR97054

5. Sulfate adenylyltransferase, EC 2.7.7.4
   ATP + H+ + Sulfate → Adenosine 5'-phosphosulfate + Diphosphate  (cytosol)
   Rhea 18133, 18134; KEGG R00529; MetaNetX MNXR104240

Genes: k141_62_333, k141_9_34